P1_B3 (Mvgnu/glyclact): Carbohydrates and related molecules
Organism: an organism or community that the file does not name
17 reactions and 19 genes.
The model file names no subsystems; reactions are grouped by the subsystem or pathway that their identifiers have in BiGG, VMH, KEGG or MetaCyc, so a group may be only a fragment of its pathway.

- H2O + NAD+ + Propanal -> 2 H+ + NADH + Propionate (n-C3:0) in the cytosol. Aldehyde dehydrogenase  propanal  NAD, encoded by BBFJKGGH_01354. MetaNetX MNXR95751.
- Aminoacetaldehyde C2H5NO + H2O + NAD+ -> Glycine + 2 H+ + NADH in the cytosol. Aldehyde dehydrogenase  aminoacetaldehyde  NAD, encoded by BBFJKGGH_01354. MetaNetX MNXR95752.
- H2O + S Methylmalonate semialdehyde + NAD+ -> 2 H+ + Methylmalonate + NADH in the cytosol. Aldehyde dehydrogenase  methylmalonate semialdehyde  NAD, encoded by BBFJKGGH_01354. MetaNetX MNXR95756.
- H2O + NAD+ + Pentanal -> 2 H+ + NADH + Pentanoate in the cytosol. Aldehyde dehydrogenase  pentanal  NAD (EC 1.2.1.19, 1.2.1.24, 1.2.1.3), encoded by BBFJKGGH_01354. MetaNetX MNXR95757.
- H2O + Hexanal + NAD+ -> 2 H+ + Hexanoate (n-C6:0) + NADH in the cytosol. Aldehyde dehydrogenase  hexanal  NAD (EC 1.2.1.3, 1.2.1.36, 1.2.1.48, 1.2.1.5), encoded by BBFJKGGH_01354. MetaNetX MNXR95758.
- L-Arabinose + H+ + NADPH <-> L Arabinitol + NADP+ in the cytosol. Arabinose reductase (EC 1.1.1.2, 1.1.1.21), encoded by BBFJKGGH_00290 or BBFJKGGH_00433. MetaNetX MNXR95911.
- Cellobiose + H2O -> 2 D-Glucose in the extracellular space. Beta glucosidase  cellobiose (EC 3.2.1.21, 3.2.1.74), encoded by BBFJKGGH_01053. KEGG R00306, R06104; MetaNetX MNXR96241.
- Formamide + H2O -> Formate + Ammonium in the cytosol. FORAMD (EC 3.5.1.49), no gene assigned. Rhea 21948, 21949; KEGG R00524; MetaNetX MNXR99615.
- 2 Glyoxylate + H+ -> 2 Hydroxy 3 oxopropanoate + CO2 in the cytosol. Glyoxalate carboligase (EC 4.1.1.47), encoded by BBFJKGGH_00501. Rhea 10136, 10137; KEGG R00013; MetaNetX MNXR100303.
- (R)-Glycerate + NAD+ <-> 2 Hydroxy 3 oxopropanoate + H+ + NADH in the cytosol. 2 hydroxy 3 oxopropionate reductase  NAD (EC 1.1.1.60), encoded by BBFJKGGH_00061. Rhea 18845, 18846; KEGG R01745; MetaNetX MNXR100682.
- ATP + D Gluconate <-> 6-Phospho-D-gluconate + ADP + H+ in the cytosol. Gluconokinase (EC 2.7.1.12), encoded by BBFJKGGH_00130. Rhea 19433, 19434; KEGG R01737; MetaNetX MNXR100390.
- 2-Inosose + ATP -> ADP + Dihydroxyacetone phosphate + 2 H+ + Malonate semialdehyde in the cytosol. Inositol catabolic reactions  lumped, encoded by BBFJKGGH_04835 and BBFJKGGH_04837 and BBFJKGGH_04840. MetaNetX MNXR100843.
- Dextrin + 2 H2O -> 2 D-Glucose in the cytosol. Maltodextrin glucosidase  dextrin, encoded by BBFJKGGH_03052. MetaNetX MNXR101624.
- Beta D glucose 6 phosphate <-> Beta D Glucose 1 phosphate in the cytosol. B phosphoglucomutase (EC 5.4.2.6), encoded by BBFJKGGH_04341. Rhea 20113, 20114; KEGG R02728; MetaNetX MNXR102549.
- H2O + Salicin 6-phosphate -> 2 Hydroxymethyl phenol + D-Glucose 6-phosphate in the cytosol. Salicin 6 phosphate glucohydrolase (EC 3.2.1.86), encoded by BBFJKGGH_00150 or BBFJKGGH_00386 or BBFJKGGH_02734. MetaNetX MNXR95104.
- FADH2 [cytosol] + 2 H+ [extracellular space] + Menaquinone 7 [cytosol] -> FAD [cytosol] + 2 H+ [cytosol] + Menaquinol 7 [cytosol]. Succinate dehydrogenase, encoded by BBFJKGGH_04080 and BBFJKGGH_04081 and BBFJKGGH_04082. MetaNetX MNXR104631.
- H+ + L-tartrate -> CO2 + (R)-Glycerate in the cytosol. Tartrate decarboxylase (EC 4.1.1.73), encoded by BBFJKGGH_01268. Rhea 13317, 13318; KEGG R01751; MetaNetX MNXR104719.